Cardiolipin Biosynthesis CL(22:5(4Z,7Z,10Z,13Z,16Z)/22:5(7Z,10Z,13Z,16Z,19Z)/18:0/20:2(11Z,14Z)) (SMP0342047)

Organism: Mus musculus
Category: Metabolite Pathway / Metabolic

Summary
Cardiolipin (CL) is an important component of the inner mitochondrial membrane where it constitutes about 20% of the total lipid composition. It is essential for the optimal function of numerous enzymes that are involved in mitochondrial energy metabolism (Wikipedia). Cardiolipin biosynthesis occurs mainly in the mitochondria, but there also exists an alternative synthesis route for CDP-diacylglycerol that takes place in the endoplasmic reticulum. This second route may supplement this pathway. All membrane-localized enzymes are coloured dark green in the image. First, dihydroxyacetone phosphate (or glycerone phosphate) from glycolysis is used by the cytosolic enzyme glycerol-3-phosphate dehydrogenase [NAD(+)] to synthesize sn-glycerol 3-phosphate. Second, the mitochondrial outer membrane enzyme glycerol-3-phosphate acyltransferase esterifies an acyl-group to the sn-1 position of sn-glycerol 3-phosphate to form 1-acyl-sn-glycerol 3-phosphate (lysophosphatidic acid or LPA). Third, the enzyme 1-acyl-sn-glycerol-3-phosphate acyltransferase converts LPA into phosphatidic acid (PA or 1,2-diacyl-sn-glycerol 3-phosphate) by esterifying an acyl-group to the sn-2 position of the glycerol backbone. PA is then transferred to the inner mitochondrial membrane to continue cardiolipin synthesis. Fourth, magnesium-dependent phosphatidate cytidylyltransferase catalyzes the conversion of PA into CDP-diacylglycerol. Fifth, CDP-diacylglycerol--glycerol-3-phosphate 3-phosphatidyltransferase synthesizes phosphatidylglycerophosphate (PGP). Sixth, phosphatidylglycerophosphatase and protein-tyrosine phosphatase dephosphorylates PGP to form phosphatidylglycerol (PG). Last, cardiolipin synthase catalyzes the synthesis of cardiolipin by transferring a phosphatidyl group from a second CDP-diacylglycerol to PG. It requires a divalent metal cation cofactor.

References
PMID 3027100, PMID 3755721, PMID 3015943, PMID 1721057, PMID 16682971, PMID 16141072